Mismatch repair - Saccharolobus islandicus M.14.25
KEGG pathway sia03430
Organism: Saccharolobus islandicus M.14.25 (Prokaryotes > Archaea > Thermoproteota > Saccharolobus)
Genes are placed on KEGG's reference pathway by orthology. The organism may not use every step.
Class: Genetic Information Processing > Replication and repair

DNA mismatch repair (MMR) is a highly conserved biological pathway that plays a key role in maintaining genomic stability. MMR corrects DNA mismatches generated during DNA replication, thereby preventing mutations from becoming permanent in dividing cells. MMR also suppresses homologous recombination and was recently shown to play a role in DNA damage signaling. Defects in MMR are associated with genome-wide instability, predisposition to certain types of cancer including HNPCC, resistance to certain chemotherapeutic agents, and abnormalities in meiosis and sterility in mammalian systems. The Escherichia coli MMR pathway has been extensively studied and is well characterized. In E. coli, the mismatch-activated MutS-MutL-ATP complex licenses MutH to incise the nearest unmethylated GATC sequence. UvrD and an exonuclease generate a gap. This gap is filled by pol III and DNA ligase. The GATC sites are then methylated by Dam. Several human MMR proteins have been identified based on their homology to E. coli MMR proteins. These include human homologs of MutS and MutL. Although E. coli MutS and MutL proteins are homodimers, human MutS and MutL homologs are heterodimers. The role of hemimethylated dGATC sites as a signal for strand discrimination is not conserved from E. coli to human. Human MMR is presumed to be nick-directed in vivo, and is thought to discriminate daughter and template strands using a strand-specific nick.

Genes:
- M1425_1174: proliferating cell nuclear antigen PcnA [K04802]
- M1425_1698: proliferating cell nuclear antigen PcnA [K04802]
- M1425_1706: proliferating cell nuclear antigen-like protein [K04802]
- M1425_1945: DNA ligase I, ATP-dependent Dnl1 [K10747; EC 6.5.1.1, 6.5.1.6, 6.5.1.7]
